Cardiolipin Biosynthesis CL(8:0/12:0/14:0/a-17:0) (SMP0227062)

Organism: Homo sapiens
Category: Metabolite Pathway / Metabolic

Description:
Cardiolipin (CL) is an important component of the inner mitochondrial membrane where it constitutes about 20% of the total lipid composition. It is essential for the optimal function of numerous enzymes that are involved in mitochondrial energy metabolism (Wikipedia). Cardiolipin biosynthesis occurs mainly in the mitochondria, but there also exists an alternative synthesis route for CDP-diacylglycerol that takes place in the endoplasmic reticulum. This second route may supplement this pathway. All membrane-localized enzymes are coloured dark green in the image. First, dihydroxyacetone phosphate (or glycerone phosphate) from glycolysis is used by the cytosolic enzyme glycerol-3-phosphate dehydrogenase [NAD(+)] to synthesize sn-glycerol 3-phosphate. Second, the mitochondrial outer membrane enzyme glycerol-3-phosphate acyltransferase esterifies an acyl-group to the sn-1 position of sn-glycerol 3-phosphate to form 1-acyl-sn-glycerol 3-phosphate (lysophosphatidic acid or LPA). Third, the enzyme 1-acyl-sn-glycerol-3-phosphate acyltransferase converts LPA into phosphatidic acid (PA or 1,2-diacyl-sn-glycerol 3-phosphate) by esterifying an acyl-group to the sn-2 position of the glycerol backbone. PA is then transferred to the inner mitochondrial membrane to continue cardiolipin synthesis. Fourth, magnesium-dependent phosphatidate cytidylyltransferase catalyzes the conversion of PA into CDP-diacylglycerol. Fifth, CDP-diacylglycerol--glycerol-3-phosphate 3-phosphatidyltransferase synthesizes phosphatidylglycerophosphate (PGP). Sixth, phosphatidylglycerophosphatase and protein-tyrosine phosphatase dephosphorylates PGP to form phosphatidylglycerol (PG). Last, cardiolipin synthase catalyzes the synthesis of cardiolipin by transferring a phosphatidyl group from a second CDP-diacylglycerol to PG. It requires a divalent metal cation cofactor.

Reactions among these elements:
1. Dihydroxyacetone phosphate + NADH => Glycerol 3-phosphate + NAD; enzyme: Glycerol-3-phosphate dehydrogenase [NAD(+)], cytoplasmic (GPD1)
2. Octanoyl-CoA + Glycerol 3-phosphate => Coenzyme A + LysoPA(8:0/0:0); enzyme: Glycerol-3-phosphate acyltransferase (GPAM)
3. LysoPA(8:0/0:0) + Lauroyl-CoA => Coenzyme A + PA(8:0/12:0); enzyme: 1-Acyl-sn-glycerol-3-phosphate acyltransferase epsilon

Proteins:
Glycerol-3-phosphate dehydrogenase [NAD(+)], cytoplasmic (GPD1, P21695); 1-Acyl-sn-glycerol-3-phosphate acyltransferase epsilon (AGPAT5, Q9NUQ2); Phosphatidate cytidylyltransferase 2 (CDS2, O95674); CDP-diacylglycerol--glycerol-3-phosphate 3-phosphatidyltransferase, mitochondrial (PGS1, Q32NB8); Phosphatidylglycerophosphatase and protein-tyrosine phosphatase 1 (PTPMT1, Q8WUK0); Cardiolipin synthase (CRLS1, Q9UJA2); Glycerol-3-phosphate acyltransferase

Genes in the diagram:
GPAM

Metabolites:
Coenzyme A; Cytidine monophosphate; Cytidine triphosphate; Dihydroxyacetone phosphate; Glycerol 3-phosphate; Hydrogen Ion; Lauroyl-CoA; LysoPA(8:0/0:0); NAD; NADH; Octanoyl-CoA; PA(8:0/12:0); PG(16:0/16:0); Phosphate; Pyrophosphate; Water

References:
PMID 16678169, PMID 21173190, PMID 22409430, PMID 18238778, PMID 24549054, PMID 7772607, PMID 14702039, PMID 17974005